Butanoate metabolism in Salmonella enterica subsp enterica serovar Typhimurium str 4 74
Subsystem of AGORA2 Salmonella enterica subsp enterica serovar Typhimurium str 4 74, a genome-scale metabolic model of Salmonella enterica subsp enterica serovar Typhimurium str 4 74, version 2.01. It holds 11 reactions and 11 genes.

reaction | equation | compartment | EC | gene rule | PMID
3HBCOAE: (S)-3-Hydroxybutanoyl-coa[c] 3-epimerase | (S)-3-hydroxybutanoyl-CoA(4-) <=> (R)-3-hydroxybutanoyl-CoA(4-) | cytosol | 5.1.2.3 | (AX02_RS16725 or AX02_RS00540) or (AX02_RS16725 or AX02_RS00540) | -
BDH: (R)-3-Hydroxybutanoate:NAD+ oxidoreductase | (R)-3-hydroxybutyrate + NAD+ <=> Acetoacetate + H+ + NADH | cytosol | 1.1.1.30 | AX02_RS19590 | -
ACACCTr: Acetyl-CoA:acetoacetyl-CoA transferase, reversible | Acetoacetyl-CoA + Acetate <=> Acetoacetate + Acetyl-CoA | cytosol | 2.8.3.8 | AX02_RS10875 and AX02_RS10875 | -
ACCOAT: acetyl-CoA: 4-hydroxybutanoate CoA transferase | 4-Hydroxybutanoate + Acetyl-CoA <=> 4-Hydroxybutyryl-CoA + Acetate | cytosol | 2.8.3.- | AX02_RS20700 | -
BUTCTr: Acetyl-CoA:butyrate-CoA transferase, reversible | Acetate + Butanoyl-CoA <=> Acetyl-CoA + Butyrate | cytosol | 2.8.3.8 | AX02_RS10875 and AX02_RS10875 | -
GLUTACCOACL: Glutaconyl-1-CoA carboxy-lyase | Glutaconoyl-CoA <=> crotonoyl-CoA(4-) + CO2 | cytosol | - | WP_001180855.1 | -
ACOAD1: acyl-CoA dehydrogenase (butanoyl-CoA) | crotonoyl-CoA(4-) + H+ + NADH <=> Butanoyl-CoA + NAD+ | cytosol | 1.3.8.1 | AX02_RS05435 | -
GLUTCOADH2: glutaryl-CoA dehydrogenase | FAD + glutaryl-CoA(5-) + H+ => crotonoyl-CoA(4-) + CO2 + FADH2 | cytosol | 1.3.8.6 | - | -
HMGL: Hydroxymethylglutaryl-CoA lyase | Hydroxymethylglutaryl-CoA => Acetoacetate + Acetyl-CoA | cytosol | 4.1.3.4 | AX02_RS20710 | -
SSALxr: succinate-semialdehyde dehydrogenase (NAD), reversible | H2O + NAD+ + Succinic semialdehyde <=> 2 H+ + NADH + Succinate | cytosol | 1.2.1.16, 1.2.1.24 | AX02_RS03355 or AX02_RS11745 | -
SSALyr: succinate-semialdehyde dehydrogenase (NADP), reversible | H2O + NADP+ + Succinic semialdehyde <=> 2 H+ + NADPH + Succinate | cytosol | 1.2.1.16 | AX02_RS18900 | -